S94_minglc_871_04-11-2021 (andreas-wagner-uzh/community-assembly-2022): Phenylalanine metabolism
Organism: an organism or community that the file does not name
10 reactions.
The model file names no subsystems; reactions are grouped by the subsystem or pathway that their identifiers have in BiGG, VMH, KEGG or MetaCyc, so a group may be only a fragment of its pathway.

1. rxn03783 (R05487)
   NADH + O2 + H+ + pac → H2O + NAD + 2-Hydroxyphenylacetate  (cytosol)

2. Benzoyl-CoA:glycine N-benzoyltransferase (R02452)
   CoA + Hippurate → Glycine + Benzoyl-CoA  (cytosol)

3. trans-Cinnamate,NADPH:oxygen oxidoreductase (2-hydroxylating) (R02254)
   NADPH + O2 + H+ + cinnm → H2O + NADP + trans-2-Hydroxycinnamate  (cytosol)

4. trans-feruloyl-CoA hydro-lyase (R05772)
   H2O + Feruloyl-CoA ⇌ 4-Hydroxy-3-methoxyphenyl-beta-hydroxypropionyl-CoA  (cytosol)

5. 3-hydroxy-3-(4-hydroxy-3-methoxyphenyl)propionyl-CoA:vanillin lyase (R05773)
   4-Hydroxy-3-methoxyphenyl-beta-hydroxypropionyl-CoA ⇌ Acetyl-CoA + Vanillin  (cytosol)

6. L-phenylalanine:NAD+ oxidoreductase (deaminating) (R00688)
   H2O + NAD + L-Phenylalanine ⇌ NADH + NH3 + H+ + phpyr  (cytosol)

7. phenylglyoxylyl-CoA hydrolase (R07294)
   H2O + Phenylglyoxylyl-CoA → CoA + Benzoylformate  (cytosol)

8. benzoate,NADPH:oxygen oxidoreductase (2-hydroxylating) (R08838)
   NADPH + O2 + H+ + Benzoate → H2O + NADP + SALC  (cytosol)

9. L-Phenylalanine:oxygen oxidoreductase (deaminating) (R00689)
   H2O + O2 + L-Phenylalanine → NH3 + H2O2 + phpyr  (cytosol)

10. trans-Cinnamate,NADH:oxygen oxidoreductase (2,3-hydroxylating) (R06783)
   NADH + O2 + H+ + cinnm → NAD + cenchddd  (cytosol)